Cardiolipin Biosynthesis CL(a-13:0/i-24:0/a-15:0/i-16:0) (SMP0048846, PW049754)

Organism: Homo sapiens
Category: Disease

Summary
Cardiolipin (CL) is an important component of the inner mitochondrial membrane where it constitutes about 20% of the total lipid composition. It is essential for the optimal function of numerous enzymes that are involved in mitochondrial energy metabolism. (Wikipedia) Cardiolipin biosynthesis occurs mainly in the mitochondria, but there also exists an alternative synthesis route for CDP-diacylglycerol that takes place in the endoplasmic reticulum. This second route may supplement this pathway. All membrane-localized enzymes are coloured dark green in the image. First, dihydroxyacetone phosphate (or glycerone phosphate) from glycolysis is used by the cytosolic enzyme glycerol-3-phosphate dehydrogenase [NAD(+)] to synthesize sn-glycerol 3-phosphate. Second, the mitochondrial outer membrane enzyme glycerol-3-phosphate acyltransferase esterifies an acyl-group to the sn-1 position of sn-glycerol 3-phosphate to form 1-acyl-sn-glycerol 3-phosphate (lysophosphatidic acid or LPA). Third, the enzyme 1-acyl-sn-glycerol-3-phosphate acyltransferase converts LPA into phosphatidic acid (PA or 1,2-diacyl-sn-glycerol 3-phosphate) by esterifying an acyl-group to the sn-2 position of the glycerol backbone. PA is then transferred to the inner mitochondrial membrane to continue cardiolipin synthesis. Fourth, magnesium-dependent phosphatidate cytidylyltransferase catalyzes the conversion of PA into CDP-diacylglycerol. Fifth, CDP-diacylglycerol--glycerol-3-phosphate 3-phosphatidyltransferase synthesizes phosphatidylglycerophosphate (PGP). Sixth, phosphatidylglycerophosphatase and protein-tyrosine phosphatase dephosphorylates PGP to form phosphatidylglycerol (PG). Last, cardiolipin synthase catalyzes the synthesis of cardiolipin by transferring a phosphatidyl group from a second CDP-diacylglycerol to PG. It requires a divalent metal cation cofactor. Newly synthesized cardiolipins undergo remodeling, a process carried out by the enzyme tafazzin. A mutated tafazzin gene disrupts this post-synthetic remodeling and causes Barth syndrome (BTHS), an X-linked human disease (PMID: 16973164). BTHS patients seem to lack acyl specificity and consequently, many potential cardiolipin species can exist (PMID: 16226238).

Reactions
1. NADH + Dihydroxyacetone phosphate + Hydrogen Ion => NAD + Glycerol 3-phosphate; catalysed by Glycerol-3-phosphate dehydrogenase [NAD(+)], cytoplasmic (GPD1)
2. Anteisotridecanoyl-CoA + Glycerol 3-phosphate => Coenzyme A + LPA(a-13:0/0:0); catalysed by Glycerol-3-phosphate acyltransferase 1, mitochondrial (GPAM)
3. Isotetracosanoyl-CoA + LPA(a-13:0/0:0) => Coenzyme A + PA(a-13:0/i-24:0); catalysed by 1-acyl-sn-glycerol-3-phosphate acyltransferase epsilon (AGPAT5)
4. PA(a-13:0/i-24:0) + Cytidine triphosphate => CDP-DG(a-13:0/i-24:0) + Pyrophosphate; catalysed by Phosphatidate cytidylyltransferase 2 (CDS2); EC 2.7.7.41
5. CDP-DG(a-13:0/i-24:0) + Glycerol 3-phosphate => Cytidine monophosphate + PGP(a-13:0/i-24:0); catalysed by CDP-diacylglycerol--glycerol-3-phosphate 3-phosphatidyltransferase, mitochondrial (PGS1); EC 2.7.8.5
6. Water + PGP(a-13:0/i-24:0) => PG(a-13:0/i-24:0) + Phosphate; catalysed by Phosphatidylglycerophosphatase and protein-tyrosine phosphatase 1 (PTPMT1)
7. CDP-DG(a-15:0/i-16:0) + PG(a-13:0/i-24:0) => Cytidine monophosphate + CL(a-13:0/i-24:0/a-15:0/i-16:0); catalysed by Cardiolipin synthase (CRLS1)

Linked pathways
Glycolysis via Dihydroxyacetone phosphate

Proteins
Phosphatidate cytidylyltransferase 2 (CDS2, O95674); Cardiolipin synthase (CRLS1, Q9UJA2); CDP-diacylglycerol--glycerol-3-phosphate 3-phosphatidyltransferase, mitochondrial (PGS1, Q32NB8); Glycerol-3-phosphate acyltransferase 1, mitochondrial (GPAM, Q9HCL2); Glycerol-3-phosphate dehydrogenase [NAD(+)], cytoplasmic (GPD1, P21695); Phosphatidylglycerophosphatase and protein-tyrosine phosphatase 1 (PTPMT1, Q8WUK0); 1-acyl-sn-glycerol-3-phosphate acyltransferase epsilon (AGPAT5, Q9NUQ2)

Metabolites
Anteisotridecanoyl-CoA; CDP-DG(a-13:0/i-24:0); CDP-DG(a-15:0/i-16:0); CL(a-13:0/i-24:0/a-15:0/i-16:0); Coenzyme A; Cytidine monophosphate; Cytidine triphosphate; Dihydroxyacetone phosphate; Glycerol 3-phosphate; Hydrogen Ion; Isotetracosanoyl-CoA; LPA(a-13:0/0:0); NAD; NADH; PA(a-13:0/i-24:0); PG(a-13:0/i-24:0); PGP(a-13:0/i-24:0); Phosphate; Pyrophosphate; Water

References
PMID 16678169, PMID 21173190, PMID 22409430, PMID 18238778, PMID 16460752, PMID 24549054, PMID 7772607, PMID 14702039, PMID 17974005